SGB_006 (petemeng/metagenomics-best-practices): xanthine and xanthosine salvage
Organism: an organism or community that the file does not name
13 reactions and 7 genes.

1. Adenosine:phosphate alpha-D-ribosyltransferase (rxn01138_c0), EC 2.4.2.1
   Phosphate + Adenosine <=> Adenine + Ribose 1-phosphate  (cytosol)
   Genes: SGB_006__k141_15312_1 or SGB_006__k141_18186_2 or SGB_006__k141_27611_4 or SGB_006__k141_57119_2

2. Deoxyadenosine:orthophosphate ribosyltransferase (rxn01859_c0), EC 2.4.2.1
   Phosphate + Deoxyadenosine <=> Adenine + deoxyribose-1-phosphate  (cytosol)
   Genes: SGB_006__k141_15312_1 or SGB_006__k141_18186_2 or SGB_006__k141_27611_4 or SGB_006__k141_57119_2

3. Deoxyguanosine:orthophosphate ribosyltransferase (rxn01446_c0), EC 2.4.2.2, 2.4.2.4
   Phosphate + Deoxyguanosine <=> Guanine + deoxyribose-1-phosphate  (cytosol)
   Genes: SGB_006__k141_15312_1 or SGB_006__k141_18186_2 or SGB_006__k141_27611_4 or SGB_006__k141_27611_6 or SGB_006__k141_57119_2

4. GMP:diphosphate 5-phospho-alpha-D-ribosyltransferase (rxn00915_c0), EC 2.4.2.7
   PRPP + Guanine => PPi + H+ + GMP  (cytosol)
   Genes: SGB_006__k141_15326_3 or SGB_006__k141_3743_4

5. guanosine:phosphate alpha-D-ribosyltransferase (rxn01548_c0), EC 2.4.2.1
   Phosphate + Guanosine <=> Ribose 1-phosphate + Guanine  (cytosol)
   Genes: SGB_006__k141_15312_1 or SGB_006__k141_18186_2 or SGB_006__k141_27611_4 or SGB_006__k141_57119_2

6. inosine:phosphate alpha-D-ribosyltransferase (rxn01358_c0), EC 2.4.2.1
   Phosphate + Inosine <=> Ribose 1-phosphate + HYXN  (cytosol)
   Genes: SGB_006__k141_15312_1 or SGB_006__k141_18186_2 or SGB_006__k141_27611_4 or SGB_006__k141_57119_2

7. Deoxyinosine:orthophosphate ribosyltransferase (rxn01985_c0), EC 2.4.2.2, 2.4.2.4
   Phosphate + Deoxyinosine <=> HYXN + deoxyribose-1-phosphate  (cytosol)
   Genes: SGB_006__k141_15312_1 or SGB_006__k141_18186_2 or SGB_006__k141_27611_4 or SGB_006__k141_27611_6 or SGB_006__k141_57119_2

8. deoxyuridine:orthophosphate 2-deoxy-D-ribosyltransferase (rxn01799_c0), EC 2.4.2.2, 2.4.2.4
   Phosphate + Deoxyuridine <=> Uracil + deoxyribose-1-phosphate  (cytosol)
   Genes: SGB_006__k141_15312_1 or SGB_006__k141_18186_2 or SGB_006__k141_27611_4 or SGB_006__k141_27611_6 or SGB_006__k141_57119_2

9. purine-nucleoside:phosphate ribosyltransferase (rxn01684_c0), EC 2.4.2.1
   Phosphate + Nebularine <=> Ribose 1-phosphate + Purine  (cytosol)
   Genes: SGB_006__k141_15312_1 or SGB_006__k141_18186_2 or SGB_006__k141_27611_4 or SGB_006__k141_57119_2

10. N-Ribosylnicotinamide:orthophosphate ribosyltransferase (rxn01646_c0), EC 2.4.2.1
   Phosphate + N-Ribosylnicotinamide => H+ + Ribose 1-phosphate + Nicotinamide  (cytosol)
   Genes: SGB_006__k141_15312_1 or SGB_006__k141_18186_2 or SGB_006__k141_27611_4 or SGB_006__k141_57119_2

11. Nicotinate D-ribonucleoside:orthophosphate ribosyltransferase (rxn01647_c0), EC 2.4.2.1
   Phosphate + Nicotinate D-ribonucleoside => H+ + Ribose 1-phosphate + Niacin  (cytosol)
   Genes: SGB_006__k141_15312_1 or SGB_006__k141_18186_2 or SGB_006__k141_27611_4 or SGB_006__k141_57119_2

12. Xanthosine:orthophosphate ribosyltransferase (rxn01649_c0), EC 2.4.2.1
   Phosphate + Xanthosine => Ribose 1-phosphate + XAN  (cytosol)
   Genes: SGB_006__k141_15312_1 or SGB_006__k141_18186_2 or SGB_006__k141_27611_4 or SGB_006__k141_57119_2

13. XMP:pyrophosphate phosphoribosyltransferase (rxn01544_c0), EC 2.4.2.8
   PRPP + XAN => PPi + H+ + XMP  (cytosol)
   Genes: SGB_006__k141_15326_3